Beta oxidation of unsaturated fatty acids (n-7) (peroxisomal) in Homo sapiens
Subsystem of ecModel_batch (SysBioChalmers/EnzymeConstrained_humanModels), a genome-scale metabolic model of Homo sapiens. It holds 9 reactions and 9 genes.

reaction | equation | compartment | EC | gene rule | PMID
arm_HMR_3356: (arm) | (13Z)-eicosenoyl-CoA + O2 → pmet_HMR_3356 | peroxisome | - | ACOX3 or ACOX1 | -
HMR_3356No1: (No1) | 12.8601 prot_O15254 [extracellular] + pmet_HMR_3356 [peroxisome] → H2O2 [peroxisome] + trans,cis-2,13-eicosadienoyl-CoA [peroxisome] | several | - | ACOX3 | -
HMR_3357No1: (No1) | H2O [peroxisome] + trans,cis-2,13-eicosadienoyl-CoA [peroxisome] + 1.5288e-07 prot_P40939 [extracellular] + 1.5288e-07 prot_Q08426 [extracellular] + 1.5288e-07 prot_P42126 [extracellular] + 1.5288e-07 prot_O75521 [extracellular] → 3(S)-hydroxy-13-cis-eicosenoyl-CoA [peroxisome] | several | - | HADHA and EHHADH and ECI1 and ECI2 | -
HMR_3358No1: (No1) | 3(S)-hydroxy-13-cis-eicosenoyl-CoA [peroxisome] + NAD+ [peroxisome] + 1.5288e-07 prot_Q08426 [extracellular] + 1.5288e-07 prot_P09110 [extracellular] + 1.5288e-07 prot_P51659 [extracellular] → 3-oxo-13-cis-eicosenoyl-CoA [peroxisome] + H+ [peroxisome] + NADH [peroxisome] | several | - | ACAA1 and EHHADH and HSD17B4 | -
HMR_3359No1: (No1) | 3-oxo-13-cis-eicosenoyl-CoA [peroxisome] + CoA [peroxisome] + 1.8769e-05 prot_P09110 [extracellular] + 1.8769e-05 prot_Q9ULV0 [extracellular] → acetyl-CoA [peroxisome] + cis-vaccenoyl-CoA [peroxisome] | several | - | ACAA1 and MYO5B | -
arm_HMR_3360: (arm) | cis-vaccenoyl-CoA + O2 → pmet_HMR_3360 | peroxisome | - | ACOX3 or ACOX1 | -
HMR_3360No1: (No1) | 12.8601 prot_O15254 [extracellular] + pmet_HMR_3360 [peroxisome] → H2O2 [peroxisome] + trans,cis-octadeca-2,11-dienoyl-CoA [peroxisome] | several | - | ACOX3 | -
HMR_3360No2: (No2) | 12.8601 prot_Q15067 [extracellular] + pmet_HMR_3360 [peroxisome] → H2O2 [peroxisome] + trans,cis-octadeca-2,11-dienoyl-CoA [peroxisome] | several | - | ACOX1 | -
HMR_3356No2: (No2) | 12.8601 prot_Q15067 [extracellular] + pmet_HMR_3356 [peroxisome] → H2O2 [peroxisome] + trans,cis-2,13-eicosadienoyl-CoA [peroxisome] | several | - | ACOX1 | -